SRR9205838.asm1 (Gibbons-Lab/2021_microbiome_course_data): Methionine Metabolism
Organism: an organism or community that the file does not name
26 reactions and 19 genes.
The model file names no subsystems; reactions are grouped by the subsystem or pathway that their identifiers have in BiGG, VMH, KEGG or MetaCyc, so a group may be only a fragment of its pathway.

1. Acireductone dioxygenase (ARD_1), EC 1.13.11.54
   1,2-Dihydroxy-5-(methylthio)pent-1-en-3-one + O2 -> 4-Methylthio-2-oxobutanoate + Formate + H+  (cytosol)
   Rhea 24504, 24505; KEGG R07364; MetaNetX MNXR95227

2. Methionine transaminase (ARAT), EC 2.6.1.5, 2.6.1.57
   4-Methylthio-2-oxobutanoate + L-Glutamate <-> 2-Oxoglutarate + H+ + L-Methionine  (cytosol)
   Genes: k141_25_171
   Rhea 25796, 25797; KEGG R07396; MetaNetX MNXR95923

3. Methionine adenosyltransferase (METAT), EC 2.5.1.6
   ATP + H2O + L-Methionine -> S-Adenosyl-L-methionine + Phosphate + Diphosphate  (cytosol)
   Genes: k141_7_18
   Rhea 21080, 21081; KEGG R00177; MetaNetX MNXR101407

4. Homocysteine S-methyltransferase (HCYSMT), EC 2.1.1.10
   S-Adenosyl-L-methionine + L-Homocysteine -> S-Adenosyl-L-homocysteine + H+ + L-Methionine  (cytosol)
   Genes: k141_145_274 or k141_57_145
   Rhea 21820, 21821; KEGG R00650; MetaNetX MNXR100577

5. S-adenosylhomocysteine nucleosidase (AHCYSNS), EC 3.2.2.9
   S-Adenosyl-L-homocysteine + H2O -> Adenine + S-Ribosyl-L-homocysteine  (cytosol)
   Genes: k141_57_155
   Rhea 17805, 17806; KEGG R00194; MetaNetX MNXR95625

6. Adenosylhomocysteinase (AHCi), EC 3.3.1.1
   S-Adenosyl-L-homocysteine + H2O <-> Adenosine + L-Homocysteine  (cytosol)
   Genes: k141_31_49
   Rhea 21708, 21709; KEGG R00192; MetaNetX MNXR95492

7. Cystathionine beta synthase (CYSTS), EC 4.2.1.22
   L-Homocysteine + L-Serine -> L-Cystathionine + H2O  (cytosol)
   Genes: k141_34_78 or k141_7_88
   Rhea 10112, 10113; KEGG R01290; MetaNetX MNXR97019

8. Cystathionine g lyase (CYSTGL), EC 4.4.1.1
   L-Cystathionine + H2O -> 2-Oxobutanoate + L-Cysteine + Ammonium  (cytosol)
   Genes: k141_101_112 or k141_113_103 or k141_134_100
   Rhea 14005, 14006; KEGG R01001; MetaNetX MNXR97012

9. Metb1 (rev) (METB1), EC 2.5.1.48
   O Acetyl L homoserine + L-Cysteine <-> Acetate + L-Cystathionine + H+  (cytosol)
   Genes: k141_113_103
   Rhea 30931, 30932; KEGG R03217; MetaNetX MNXR95637

10. HCYSS2
   Acetate + H+ + L-Homocysteine + Sulfite + Oxidized thioredoxin -> O Acetyl L homoserine + Reduced thioredoxin + Thiosulfate  (cytosol)
   Genes: k141_113_103

11. O acetylhomoserine  thiol  lyase (AHSERL), EC 2.5.1.49
   O Acetyl L homoserine + Methanethiol -> Acetate + H+ + L-Methionine  (cytosol)
   Genes: k141_113_103 or (k141_134_100 and k141_34_78)
   Rhea 10048, 10049; KEGG R00651; MetaNetX MNXR95634

12. Methionine g lyase (METGL), EC 4.4.1.11
   H2O + L-Methionine -> 2-Oxobutanoate + Methanethiol + Ammonium  (cytosol)
   Genes: k141_113_103 or k141_134_100
   Rhea 23800, 23801; KEGG R00654; MetaNetX MNXR101474

13. Methionine oxidation (spontaneous) (METOX1s)
   Hydrogen peroxide + L-Methionine -> H2O + L-Methionine Sulfoxide  (cytosol)
   Genes: none (spontaneous)
   MetaNetX MNXR101479

14. L-methionine-S-oxide reductase (METSOXR1), EC 1.8.4.13, 1.8.4.14
   L-Methionine Sulfoxide + Reduced thioredoxin -> H2O + L-Methionine + Oxidized thioredoxin  (cytosol)
   Genes: k141_134_124 or k141_162_49 or (k141_134_124 and k141_145_249) or (k141_134_124 and k141_162_49) or (k141_145_249 and k141_60_998) or (k141_162_49 and k141_60_998)
   KEGG R02025; MetaNetX MNXR101484

15. Methionine oxidation 2 (spontaneous) (METOX2s)
   Hydrogen peroxide + L-Methionine -> H2O + L-methionine-R-sulfoxide  (cytosol)
   Genes: none (spontaneous)
   MetaNetX MNXR138590

16. L-methionine-R-sulfoxide reductase (METSOXR2), EC 1.8.4.14
   L-methionine-R-sulfoxide + Reduced thioredoxin -> H2O + L-Methionine + Oxidized thioredoxin  (cytosol)
   Genes: k141_134_124 or k141_162_49 or (k141_134_124 and k141_145_249) or (k141_134_124 and k141_162_49) or (k141_145_249 and k141_60_998) or (k141_162_49 and k141_60_998)
   KEGG R07608; MetaNetX MNXR138594

17. MS_1
   L-Homocysteine + 5 Methyltetrahydropteroyltri L glutamate C25H36N8O12 <-> Tetrahydropteroyltri L glutamate C24H34N8O12 + L-Methionine  (cytosol)
   Genes: k141_60_502

18. O acetylhomoserine  thiol  lyase (AHSERL2), EC 2.5.1.49
   O Acetyl L homoserine + Hydrogen sulfide -> Acetate + H+ + L-Homocysteine  (cytosol)
   Genes: k141_113_103 or k141_134_100
   Rhea 27822, 27823; KEGG R01287; MetaNetX MNXR95631

19. Methionine synthase (METS), EC 2.1.1.13
   5-Methyltetrahydrofolate + L-Homocysteine -> H+ + L-Methionine + 5,6,7,8-Tetrahydrofolate  (cytosol)
   Genes: k141_145_274
   Rhea 11172, 11173; KEGG R00946; MetaNetX MNXR101481

20. O succinylhomoserine lyase  H2S (SHSL2), EC 2.5.1.-, 2.5.1.48
   Hydrogen sulfide + O-Succinyl-L-homoserine <-> L-Homocysteine + Succinate + H+  (cytosol)
   Genes: k141_134_100
   Rhea 27826, 27827; KEGG R01288; MetaNetX MNXR104382

21. O-succinylhomoserine lyase (H2S) (SHSL2r), EC 2.5.1.-, 2.5.1.48
   Hydrogen sulfide + O-Succinyl-L-homoserine <-> H+ + L-Homocysteine + Succinate  (cytosol)
   Genes: k141_113_103
   Rhea 27826, 27827; KEGG R01288; MetaNetX MNXR104382

22. Cystathionine b-lyase (CYSTL), EC 4.4.1.8
   L-Cystathionine + H2O -> L-Homocysteine + Ammonium + Pyruvate  (cytosol)
   Genes: k141_101_112 or k141_101_113 or k141_113_103 or k141_60_625
   Rhea 13965, 13966; KEGG R01286; MetaNetX MNXR96469

23. O-succinylhomoserine lyase (L-cysteine) (SHSL1), EC 2.5.1.48
   L-Cysteine + O-Succinyl-L-homoserine -> L-Cystathionine + H+ + Succinate  (cytosol)
   Genes: k141_113_103 or k141_134_100
   Rhea 20397, 20398; KEGG R03260; MetaNetX MNXR104380

24. Homoserine O trans acetylase (HSERTA), EC 2.3.1.31
   Acetyl-CoA + L-Homoserine -> O Acetyl L homoserine + CoA  (cytosol)
   Genes: k141_113_103 or k141_25_174
   Rhea 13701, 13702; KEGG R01776; MetaNetX MNXR100736

25. Homoserine O-succinyltransferase (HSST), EC 2.3.1.46
   L-Homoserine + Succinyl-CoA -> CoA + O-Succinyl-L-homoserine  (cytosol)
   Genes: k141_25_174
   Rhea 22008, 22009; KEGG R01777; MetaNetX MNXR100741

26. O succinylhomoserine lyase  elimination   reversible (SHSL4r), EC 2.5.1.48, 4.2.99.9
   H2O + O-Succinyl-L-homoserine -> 2-Oxobutanoate + H+ + Ammonium + Succinate  (cytosol)
   Genes: k141_113_103 or k141_134_100
   KEGG R00999; MetaNetX MNXR104384